L_helveticus_CNRZ32 (BioSystemsUM/lab_models): Citric Acid Cycle
Organism: an organism or community that the file does not name
3 reactions and 2 genes.
The model file names no subsystems; reactions are grouped by the subsystem or pathway that their identifiers have in BiGG, VMH, KEGG or MetaCyc, so a group may be only a fragment of its pathway.

reaction | equation | compartment | EC | gene rule | PMID
SUCD1: Succinate dehydrogenase | Flavin adenine dinucleotide oxidized + Succinate <=> Flavin adenine dinucleotide reduced + Fumarate | cytoplasm | 1.3.5.1 | LHE_RS16670 | -
FUM: Fumarase | L-Malate <=> Fumarate + H2O | cytoplasm | 4.2.1.2 | LHE_RS16665 | -
MDH: Malate dehydrogenase | H+ + Nicotinamide adenine dinucleotide - reduced + Oxaloacetate => L-Malate + Nicotinamide adenine dinucleotide | cytoplasm | 1.1.1.299, 1.1.1.37 | - | -

Genes: LHE_RS16665, LHE_RS16670